One subsystem of AGORA 1.03 Clostridium ramosum VPI 0427, DSM 1402, a genome-scale metabolic model of Clostridium ramosum VPI 0427, DSM 1402: 9 reactions and 8 genes.

reaction | equation | compartment | EC | gene rule | PMID
anthranilate synthase | chorismate + L-glutamine → anthranilate + L-glutamate(1-) + H+ + pyruvate | cytosol | 4.1.3.27 | 445974.6.peg.1179 and 445974.6.peg.1180 | -
anthranilate phosphoribosyltransferase | anthranilate + 5-Phospho-alpha-D-ribose 1-diphosphate → Diphosphate + N-(5-Phospho-D-ribosyl)anthranilate | cytosol | 2.4.2.18 | 445974.6.peg.1181 | -
phosphoribosylanthranilate isomerase | N-(5-Phospho-D-ribosyl)anthranilate ⇌ 1-(2-Carboxyphenylamino)-1-deoxy-D-ribulose 5-phosphate | cytosol | 5.3.1.24 | 445974.6.peg.1183 | -
indole-3-glycerol-phosphate synthase | 1-(2-Carboxyphenylamino)-1-deoxy-D-ribulose 5-phosphate + H+ → C-(3-Indolyl)-glycerol 3-phosphate + CO2 + H2O | cytosol | 4.1.1.48 | 445974.6.peg.1182 | -
tryptophan synthase (indoleglycerol phosphate) | C-(3-Indolyl)-glycerol 3-phosphate + L-serine → Glyceraldehyde 3-phosphate + H2O + L-tryptophan | cytosol | 4.2.1.20 | 445974.6.peg.1184 and 445974.6.peg.1185 | -
tryptophan transaminase | 2-Oxoglutarate + L-tryptophan ⇌ L-glutamate(1-) + Indolepyruvate | cytosol | 2.6.1.27 | 445974.6.peg.168 | -
tryptophan synthase (indoleglycerol phosphate) | C-(3-Indolyl)-glycerol 3-phosphate → Glyceraldehyde 3-phosphate + Indole | cytosol | 4.1.2.8, 4.2.1.20 | 445974.6.peg.1184 and 445974.6.peg.1185 | -
tryptophan synthase (indole) | Indole + L-serine → H2O + L-tryptophan | cytosol | 4.2.1.122, 4.2.1.20 | 445974.6.peg.1184 and 445974.6.peg.1185 | -
anthranilate synthase 2 | chorismate + Ammonium → anthranilate + H2O + H+ + pyruvate | cytosol | 4.1.3.27 | 445974.6.peg.1179 and 445974.6.peg.1180 | -

Genes: 445974.6.peg.1181, 445974.6.peg.1179, 445974.6.peg.1180, 445974.6.peg.1182, 445974.6.peg.1183, 445974.6.peg.1184, 445974.6.peg.1185, 445974.6.peg.168

Subsystem: Tryptophan metabolism